JB_bin_11_pep (JianfengLiu1/Biohydrogen_GEMs_iMeta): Cysteine Metabolism
Organism: an organism or community that the file does not name
8 reactions and 10 genes.
The model file names no subsystems; reactions are grouped by the subsystem or pathway that their identifiers have in BiGG, VMH, KEGG or MetaCyc, so a group may be only a fragment of its pathway.

- 3-Sulfino-L-alanine + 2-Oxoglutarate + H+ <-> 3-Sulfinopyruvate + L-Glutamate in the cytosol. 3-sulfino-alanine transaminase (irreversible) (EC 2.6.1.1), no gene assigned.
- 3-Sulfino-L-alanine + 2-Oxoglutarate + H+ -> 3-Sulfinopyruvate + L-Glutamate in the cytosol. ASPA2, encoded by JB_bin_11_GM001820.
- 3'-Phosphoadenylyl sulfate + Reduced thioredoxin -> 2 H+ + Adenosine 3',5'-bisphosphate + Sulfite + Oxidized thioredoxin in the cytosol. Phosphoadenylyl-sulfate reductase (thioredoxin) (EC 1.8.4.8), encoded by JB_bin_11_GM001134.
- H2O + Adenosine 3',5'-bisphosphate -> AMP + Phosphate in the cytosol. 3',5'-bisphosphate nucleotidase (EC 3.1.3.7, 3.1.3.97), encoded by JB_bin_11_GM000657.
- 5 H+ + 3 NADPH + Sulfite -> 3 H2O + Hydrogen sulfide + 3 NADP+ in the cytosol. Sulfite reductase (NADPH2) (EC 1.8.1.2), encoded by JB_bin_11_GM001301.
- O-Acetyl-L-serine + Hydrogen sulfide -> Acetate + L-Cysteine + H+ in the cytosol. Cysteine synthase (EC 2.5.1.47, 2.5.1.65), encoded by JB_bin_11_GM000525 or JB_bin_11_GM000526.
- L-Cysteine + H2O -> Hydrogen sulfide + Ammonium + Pyruvate in the cytosol. Cysteine Desulfhydrase (EC 4.4.1.1, 4.4.1.28, 4.4.1.8), encoded by JB_bin_11_GM000736 or JB_bin_11_GM002720 or JB_bin_11_GM002867.
- Acetyl-CoA + L-Serine <-> O-Acetyl-L-serine + CoA in the cytosol. Serine O-acetyltransferase (EC 2.3.1.30), encoded by JB_bin_11_GM002501.